One subsystem of Path2Models BMID000000142086, a genome-scale metabolic model of Micavibrio aeruginosavorus EPB: 5 reactions and 6 genes.
The model assigns no subsystems; reactions are grouped by the KEGG pathway of their KEGG reaction, so a group may be only a fragment of its pathway. Arrows are two-way because the pipeline did not curate directions.

- H2O + citraconate(2-) ⇌ D-erythro-3-methylmalate(2-) in the intracellular. R03898 (EC 4.2.1.35), encoded by A11S_1458 or A11S_1462. KEGG R03898.
- NADH(2-) + CO(2) + 2-oxobutanoate ⇌ D-erythro-3-methylmalate(2-) + NAD(+) in the intracellular. (2R,3S)-3-methylmalate:NAD+ oxidoreductase (EC 1.1.1.85, 1.1.1.n5), encoded by A11S_1463. KEGG R00994.
- H2O + citraconate(2-) ⇌ D-citramalate(2-) in the intracellular. (R)-2-Methylmalate hydro-lyase (EC 4.2.1.35), encoded by A11S_1458 or A11S_1462. KEGG R03896.
- H(+) + 2 pyruvate ⇌ CO(2) + 2-acetyllactate in the intracellular. pyruvate:pyruvate acetaldehydetransferase (decarboxylating) (EC 2.2.1.6, 4.1.3.18), encoded by A11S_704. KEGG R00006, R00226.
- CoA + itaconate(2-) + ATP ⇌ itaconyl-CoA(5-) + ADP + phosphate in the intracellular. Itaconate:CoA ligase (ADP-forming) (EC 6.2.1.5), encoded by A11S_565 or A11S_567. KEGG R02404.

Subsystem: C5-Branched dibasic acid metabolism